De Novo Triacylglycerol Biosynthesis TG(i-24:0/i-16:0/19:0) (SMP0043097, PW044001)

Organism: Homo sapiens
Category: Metabolic

Description
A triglyceride (TG, triacylglycerol, TAG, or triacylglyceride) is an ester derived from glycerol and three fatty acids. Triglycerides are the main constituents of body fat in humans and other animals, as well as vegetable fat. They are also present in the blood to enable the bidirectional transference of adipose fat and blood glucose from the liver, and are a major component of human skin oils. (Wikipedia) De novo biosynthesis of triglycerides is also known as the phosphatidic acid pathway, and it is mainly associated with the liver and adipose tissue. All membrane-localized enzymes are coloured dark green in the image. First, dihydroxyacetone phosphate (or glycerone phosphate) from glycolysis is used by the cytosolic enzyme glycerol-3-phosphate dehydrogenase [NAD(+)] to synthesize sn-glycerol 3-phosphate. Second, the mitochondrial outer membrane enzyme glycerol-3-phosphate acyltransferase esterifies an acyl-group to the sn-1 position of sn-glycerol 3-phosphate to form 1-acyl-sn-glycerol 3-phosphate (lysophosphatidic acid or LPA). The next three steps are localized to the endoplasmic reticulum membrane. The enzyme 1-acyl-sn-glycerol-3-phosphate acyltransferase converts LPA into phosphatidic acid (1,2-diacyl-sn-glycerol 3-phosphate) by esterifying an acyl-group to the sn-2 position of the glycerol backbone. Next, magnesium-dependent phosphatidate phosphatase catalyzes the conversion of phosphatidic acid into diacylglycerol. Last, the enzyme diacylglycerol O-acyltransferase synthesizes triacylglycerol from diacylglycerol and a fatty acyl-CoA.

Proteins
Glycerol-3-phosphate acyltransferase 1, mitochondrial (GPAM, Q9HCL2); Glycerol-3-phosphate dehydrogenase [NAD(+)], cytoplasmic (GPD1, P21695); 1-acyl-sn-glycerol-3-phosphate acyltransferase alpha (AGPAT1, Q99943); Diacylglycerol O-acyltransferase 1 (DGAT1, O75907); Phosphatidate phosphatase LPIN1 (LPIN1, Q14693)

Metabolites
Coenzyme A; DG(i-24:0/i-16:0/0:0); Dihydroxyacetone phosphate; Glycerol 3-phosphate; Hydrogen Ion; Isohexadecanoyl-CoA; Isotetracosanoyl-CoA; LPA(i-24:0/0:0); NAD; NADH; Nonadecanoyl-CoA; PA(i-24:0/i-16:0); Phosphate; TG(i-24:0/i-16:0/19:0); Water

Steps
1. NADH + Dihydroxyacetone phosphate + Hydrogen Ion => NAD + Glycerol 3-phosphate; catalysed by Glycerol-3-phosphate dehydrogenase [NAD(+)], cytoplasmic (GPD1)
2. Isotetracosanoyl-CoA + Glycerol 3-phosphate => Coenzyme A + LPA(i-24:0/0:0); catalysed by Glycerol-3-phosphate acyltransferase 1, mitochondrial (GPAM)
3. Isohexadecanoyl-CoA + LPA(i-24:0/0:0) => Coenzyme A + PA(i-24:0/i-16:0); catalysed by 1-acyl-sn-glycerol-3-phosphate acyltransferase alpha (AGPAT1)
4. Water + PA(i-24:0/i-16:0) => DG(i-24:0/i-16:0/0:0) + Phosphate; catalysed by Phosphatidate phosphatase LPIN1 (LPIN1)
5. Nonadecanoyl-CoA + DG(i-24:0/i-16:0/0:0) => Coenzyme A + TG(i-24:0/i-16:0/19:0); catalysed by Diacylglycerol O-acyltransferase 1 (DGAT1)

Linked pathways
Glycolysis via Dihydroxyacetone phosphate

References
PMID 18238778, PMID 21873652, PMID 16214399, PMID 8944226, PMID 24549054, PMID 7772607, PMID 14702039, PMID 17974005